Vitamin B6 metabolism in Paraglaciecola psychrophila 170
Subsystem of KBase model GCF_000347635.1, a genome-scale metabolic model of Paraglaciecola psychrophila 170. It holds 8 reactions and 8 genes.
The model file names no subsystems; reactions are grouped by the subsystem or pathway that their identifiers have in BiGG, VMH, KEGG or MetaCyc, so a group may be only a fragment of its pathway.

1. pyridoxine 5'-phosphate synthase (rxn04070_c0), EC 2.6.99.2
   1-deoxy-D-xylulose5-phosphate + 3-Amino-2-oxopropyl phosphate => 2 H2O + Phosphate + H+ + Pyridoxine phosphate  (cytosol)
   Genes: C427_RS03530
   KEGG R05838

2. Pyridoxine 5-phosphate:oxygen oxidoreductase (deaminating) (rxn00209_c0), EC 1.4.3.5
   O2 + Pyridoxine phosphate => Pyridoxal phosphate + H2O2  (cytosol)
   Genes: C427_RS16090
   KEGG R00278

3. D-erythrose 4-phosphate:NAD+ oxidoreductase (rxn01331_c0), EC 1.2.1.72
   H2O + NAD + D-Erythrose4-phosphate => NADH + 2 H+ + 4-Phosphoerythronate  (cytosol)
   Genes: C427_RS07600 or C427_RS06140
   KEGG R01825

4. Pyridoxamine-5'-phosphate:oxygen oxidoreductase (deaminating) (rxn00208_c0), EC 1.4.3.5
   H2O + O2 + Pyridoxamine phosphate => NH3 + Pyridoxal phosphate + H2O2  (cytosol)
   Genes: C427_RS16090
   KEGG R00277

5. NAD-dependent threonine 4-phosphate dehydrogenase (rxn03951_c0), EC 1.1.1.262
   NAD + 4-(Phosphonooxy)-threonine <=> NADH + H+ + 2-Amino-3-oxo-4-phosphonooxybutyrate  (cytosol)
   Genes: C427_RS04045
   KEGG R05681

6. O-Phospho-4-hydroxy-L-threonine phospho-lyase (adding water) (rxn03446_c0), EC 4.2.3.1
   H2O + 4-(Phosphonooxy)-threonine => Phosphate + 4-Hydroxy-L-threonine  (cytosol)
   Genes: C427_RS02935
   KEGG R05086

7. O-Phospho-4-hydroxy-L-threonine:2-oxoglutarate aminotransferase (rxn03445_c0), EC 2.6.1.52
   2-Oxoglutarate + 4-(Phosphonooxy)-threonine <=> L-Glutamate + 2-Oxo-3-hydroxy-4-phosphobutanoate  (cytosol)
   Genes: C427_RS10435 and C427_RS03455
   KEGG R05085

8. Pyridoxal 5-phosphate synthase (rxn05144_c0)
   L-Glutamine + Glyceraldehyde3-phosphate + D-Ribulose5-phosphate => 3 H2O + Phosphate + Pyridoxal phosphate + L-Glutamate + H+  (cytosol)